# Cardiolipin Biosynthesis CL(22:5(4Z,7Z,10Z,13Z,16Z)/22:5(7Z,10Z,13Z,16Z,19Z)/16:1(9Z)/22:5(7Z,10Z,13Z,16Z,19Z)) (SMP0342038)

Organism: Mus musculus
Category: Metabolite Pathway / Metabolic

## Summary
Cardiolipin (CL) is an important component of the inner mitochondrial membrane where it constitutes about 20% of the total lipid composition. It is essential for the optimal function of numerous enzymes that are involved in mitochondrial energy metabolism (Wikipedia). Cardiolipin biosynthesis occurs mainly in the mitochondria, but there also exists an alternative synthesis route for CDP-diacylglycerol that takes place in the endoplasmic reticulum. This second route may supplement this pathway. All membrane-localized enzymes are coloured dark green in the image. First, dihydroxyacetone phosphate (or glycerone phosphate) from glycolysis is used by the cytosolic enzyme glycerol-3-phosphate dehydrogenase [NAD(+)] to synthesize sn-glycerol 3-phosphate. Second, the mitochondrial outer membrane enzyme glycerol-3-phosphate acyltransferase esterifies an acyl-group to the sn-1 position of sn-glycerol 3-phosphate to form 1-acyl-sn-glycerol 3-phosphate (lysophosphatidic acid or LPA). Third, the enzyme 1-acyl-sn-glycerol-3-phosphate acyltransferase converts LPA into phosphatidic acid (PA or 1,2-diacyl-sn-glycerol 3-phosphate) by esterifying an acyl-group to the sn-2 position of the glycerol backbone. PA is then transferred to the inner mitochondrial membrane to continue cardiolipin synthesis. Fourth, magnesium-dependent phosphatidate cytidylyltransferase catalyzes the conversion of PA into CDP-diacylglycerol. Fifth, CDP-diacylglycerol--glycerol-3-phosphate 3-phosphatidyltransferase synthesizes phosphatidylglycerophosphate (PGP). Sixth, phosphatidylglycerophosphatase and protein-tyrosine phosphatase dephosphorylates PGP to form phosphatidylglycerol (PG). Last, cardiolipin synthase catalyzes the synthesis of cardiolipin by transferring a phosphatidyl group from a second CDP-diacylglycerol to PG. It requires a divalent metal cation cofactor.

## References
PMID 3027100, PMID 3755721, PMID 3015943, PMID 1721057, PMID 16682971, PMID 16141072